One subsystem of AGORA2 Kluyvera intermedia NBRC 102594 ATCC 33110, a genome-scale metabolic model of Kluyvera intermedia NBRC 102594 ATCC 33110, version 2.01: 21 reactions and 16 genes.
Reactions are grouped by the subsystem they have in other AGORA2 strains.

1. 4-amino-4-deoxychorismate synthase, EC 2.6.1.85
   chorismate + L-glutamine => 4-amino-4-deoxychorismate + L-glutamate  (cytoplasm)
   Genes: KIN01S_RS09485 or KIN01S_RS06565 or KIN01S_RS11010
   MetaNetX MNXR30623

2. 4-aminobenzoate synthase, EC 4.1.3.38
   4-amino-4-deoxychorismate => 4-Aminobenzoate + H+ + Pyruvate  (cytoplasm)
   Genes: KIN01S_RS15780
   MetaNetX MNXR467

3. dihydropteroate synthase, EC 2.5.1.15
   2-Amino-4-hydroxy-6-hydroxymethyl-7,8-dihydropteridine + 4-Aminobenzoate => Dihydropteroate + H2O  (cytoplasm)
   Genes: KIN01S_RS05315
   MetaNetX MNXR1587

4. dihydrofolate synthase, EC 6.3.2.12
   ATP + Dihydropteroate + L-glutamate => ADP + 7,8-Dihydrofolate + H+ + phosphate  (cytoplasm)
   Genes: KIN01S_RS01930 and KIN01S_RS01930
   MetaNetX MNXR32670

5. dihydrofolate reductase, EC 1.5.1.3
   7,8-Dihydrofolate + NADP+ <=> Folate + NADPH  (cytoplasm)
   Genes: KIN01S_RS13000 or KIN01S_RS00435
   MetaNetX MNXR2269

6. Dihydrofolate Reductase, EC 1.5.1.3
   7,8-Dihydrofolate + H+ + NADPH <=> NADP+ + 5,6,7,8-Tetrahydrofolate  (cytoplasm)
   Genes: KIN01S_RS13000 or KIN01S_RS00435
   Rhea 15012; KEGG R00939; MetaNetX MNXR97401

7. TetrahydrofolateL-glutamate gamma-ligase (ADP-forming), EC 6.3.2.17
   ATP + L-glutamate + 5,6,7,8-Tetrahydrofolate => ADP + H+ + phosphate + Tetrahydrofolyl-[Glu](2)  (cytoplasm)
   Genes: KIN01S_RS01930 and KIN01S_RS01930
   MetaNetX MNXR82872

8. dihydropteroate synthase, EC 2.5.1.15
   2-Amino-4-hydroxy-6-hydroxymethyl-7,8-dihydropteridine diphosphate + 4-Aminobenzoate => Dihydropteroate + Diphosphate  (cytoplasm)
   Genes: KIN01S_RS05315
   MetaNetX MNXR69004

9. Folylpolyglutamate Synthetase (10Fthf), EC 6.3.2.17
   10-Formyltetrahydrofolate + ATP + 4 L-glutamate => 10-formyltetrahydrofolate-[Glu](5) + ADP + 3 H2O + H+ + phosphate  (cytoplasm)
   Genes: KIN01S_RS01930 and KIN01S_RS01930
   MetaNetX MNXR81305

10. alkaline phosphatase (Dihydroneopterin), EC 3.1.3.1
   7,8-dihydroneopterin 3-triphosphate(4-) + 3 H2O => Dihydroneopterin + 2 H+ + 3 phosphate  (cytoplasm)
   Genes: KIN01S_RS04680
   MetaNetX MNXR603

11. dihydroneopterin aldolase, EC 4.1.2.25
   Dihydroneopterin => 2-Amino-4-hydroxy-6-hydroxymethyl-7,8-dihydropteridine + glycolaldehyde  (cytoplasm)
   Genes: KIN01S_RS11310
   MetaNetX MNXR1567

12. 2-amino-4-hydroxy-6-hydroxymethyldihydropteridine diphosphokinase, EC 2.7.6.3
   2-Amino-4-hydroxy-6-hydroxymethyl-7,8-dihydropteridine + ATP => 2-Amino-4-hydroxy-6-hydroxymethyl-7,8-dihydropteridine diphosphate + AMP + H+  (cytoplasm)
   Genes: KIN01S_RS00880
   MetaNetX MNXR55638

13. 5-Formethyltetrahydrofolate Cyclo-Ligase, EC 6.3.3.2
   5-formyltetrahydrofolate(2-) + ATP => ADP + 5,10-Methenyltetrahydrofolate + phosphate  (cytoplasm)
   Genes: KIN01S_RS02465
   Rhea 10491; KEGG R02301; MetaNetX MNXR99668

14. Methenyltetrahydrofolate Cyclohydrolase, EC 3.5.4.9
   H2O + 5,10-Methenyltetrahydrofolate <=> 10-Formyltetrahydrofolate + H+  (cytoplasm)
   Genes: KIN01S_RS13245 and KIN01S_RS13245
   Rhea 23703; KEGG R01655; MetaNetX MNXR101748

15. formyltetrahydrofolate deformylase, EC 3.5.1.10
   10-Formyltetrahydrofolate + H2O => Formate + H+ + 5,6,7,8-Tetrahydrofolate  (cytoplasm)
   Genes: KIN01S_RS21480
   MetaNetX MNXR2317

16. Methylenetetrahydrofolate Dehydrogenase (NADP), EC 1.5.1.5
   5,10-Methylenetetrahydrofolate + NADP+ <=> 5,10-Methenyltetrahydrofolate + NADPH  (cytoplasm)
   Genes: KIN01S_RS13245 and KIN01S_RS13245
   Rhea 22815; KEGG R01220; MetaNetX MNXR101749

17. methylenetetrahydrofolate reductase NADPH2, EC 1.5.1.20
   5-Methyltetrahydrofolate + NADP+ <=> 2 H+ + 5,10-Methylenetetrahydrofolate + NADPH  (cytoplasm)
   Genes: KIN01S_RS12085
   MetaNetX MNXR3645

18. GTP 7, 8-8, 9-Dihydrolase, EC 3.5.4.16
   GTP + H2O => Formamidopyrimidine nucleoside triphosphate  (cytoplasm)
   Genes: KIN01S_RS01315
   MetaNetX MNXR2834

19. Formamidopyrimidine Nucleoside Triphosphate 7, 8-8, 9-Dihydrolase, EC 3.5.4.16
   Formamidopyrimidine nucleoside triphosphate + H2O => 2,5-Diaminopyrimidine nucleoside triphosphate + Formate + H+  (cytoplasm)
   Genes: KIN01S_RS01315
   MetaNetX MNXR85297

20. GTP 7, 8-8, 9-Dihydrolase, EC 3.5.4.16
   2,5-Diaminopyrimidine nucleoside triphosphate => 2,5-Diamino-6-(5-triphosphoryl-3,4-trihydroxy-2-oxopentyl)- amino-4-oxopyrimidine  (cytoplasm)
   Genes: KIN01S_RS01315
   MetaNetX MNXR74388

21. 2-Amino-4-Hydroxy-6- (Erythro-1, 2, 3-Trihydroxypropyl) Dihydropteridine Triphosphate 7, 8-8, 9-Dihydrolase, EC 3.5.4.16
   7,8-dihydroneopterin 3-triphosphate(4-) + H2O => 2,5-Diamino-6-(5-triphosphoryl-3,4-trihydroxy-2-oxopentyl)- amino-4-oxopyrimidine  (cytoplasm)
   Genes: KIN01S_RS01315
   MetaNetX MNXR74304

Subsystem: Folate metabolism